Pentose phosphate pathway in Atopobium sp. UBA2090
Subsystem of 1946066.0 (lanl/friendlyNets), a genome-scale metabolic model of Atopobium sp. UBA2090. It holds 14 reactions and 25 genes.
The model file names no subsystems; reactions are grouped by the subsystem or pathway that their identifiers have in BiGG, VMH, KEGG or MetaCyc, so a group may be only a fragment of its pathway.

- ATP + D-Ribose => ADP + H+ + ribose-5-phosphate in the cytosol. ATP:D-ribose 5-phosphotransferase (EC 2.7.1.15), encoded by QUC03758.1 or QUC02955.1 or QUC04853.1.
- ribose-5-phosphate <=> D-Ribulose5-phosphate in the cytosol. D-ribose-5-phosphate aldose-ketose-isomerase (EC 5.3.1.6), encoded by QUC03258.1 or QUC02863.1 or QUC03356.1.
- D-Ribulose5-phosphate <=> D-Xylulose5-phosphate in the cytosol. D-Ribulose-5-phosphate 3-epimerase (EC 5.1.3.1), encoded by QUC02200.1 or QUC03727.1.
- Phosphate + D-Xylulose5-phosphate => H2O + Glyceraldehyde3-phosphate + Acetylphosphate in the cytosol. D-Xylulose 5-phosphate D-glyceraldehyde-3-phosphate-lyase (adding phosphate; acetyl-phosphate-forming) (EC 4.1.2.22, 4.1.2.9), encoded by QUC02869.1.
- 2-Keto-3-deoxy-6-phosphogluconate <=> Pyruvate + Glyceraldehyde3-phosphate in the cytosol. 2-dehydro-3-deoxy-D-gluconate-6-phosphate D-glyceraldehyde-3-phosphate-lyase (EC 4.1.2.-, 4.1.2.14), encoded by QUC04972.1.
- Sedoheptulose7-phosphate + Glyceraldehyde3-phosphate <=> D-fructose-6-phosphate + D-Erythrose4-phosphate in the cytosol. sedoheptulose-7-phosphate:D-glyceraldehyde-3-phosphate glyceronetransferase (EC 2.2.1.2), encoded by QUC03587.1 or QUC02321.1.
- deoxyribose-5-phosphate <=> Acetaldehyde + Glyceraldehyde3-phosphate in the cytosol. 2-deoxy-D-ribose-5-phosphate acetaldehyde-lyase (D-glyceraldehyde-3-phosphate-forming) (EC 4.1.2.4), encoded by QUC04139.1 or QUC04413.1.
- Glyceraldehyde3-phosphate + Sedoheptulose7-phosphate <=> ribose-5-phosphate + D-Xylulose5-phosphate in the cytosol. Sedoheptulose-7-phosphate:D-glyceraldehyde-3-phosphate glycolaldehyde transferase (EC 2.2.1.1), encoded by QUC02877.1 or QUC02319.1 or QUC03202.1 or QUC03514.1 or QUC03513.1 or QUC02876.1 or QUC02320.1 or QUC05011.1.
- ATP + ribose-5-phosphate <=> AMP + H+ + PRPP in the cytosol. ATP:D-ribose-5-phosphate diphosphotransferase (EC 2.7.6.1), encoded by QUC03875.1.
- Ribose 1-phosphate <=> ribose-5-phosphate in the cytosol. D-Ribose 1,5-phosphomutase (EC 5.4.2.2, 5.4.2.7), encoded by QUC04130.1.
- Glyceraldehyde3-phosphate + Sedoheptulose7-phosphate => D-Erythrose4-phosphate + 6-O-phosphonato-beta-D-fructofuranose in the cytosol. TRANSALDOL-RXN (EC 2.2.1.2), no gene assigned.
- ATP + 2-keto-3-deoxygluconate => ADP + H+ + 2-Keto-3-deoxy-6-phosphogluconate in the cytosol. ATP:2-dehydro-3-deoxy-D-gluconate 6-phosphotransferase (EC 2.7.1.178, 2.7.1.45), encoded by QUC02758.1.
- deoxyribose-1-phosphate <=> deoxyribose-5-phosphate in the cytosol. 2-Deoxy-D-ribose 1-phosphate 1,5-phosphomutase (EC 5.4.2.7), encoded by QUC04130.1.
- ADP + H+ + deoxyribose-5-phosphate <=> Thyminose + ATP in the cytosol. Deoxyribokinase (EC 2.7.1.15), encoded by QUC03758.1 or QUC02955.1 or QUC04853.1.